Cardiolipin Biosynthesis CL(a-13:0/i-12:0/i-18:0/i-24:0)[rac] (SMP0430865)

Organism: Mus musculus
Category: Metabolite Pathway / Metabolic

Summary
Cardiolipin (CL) is an important component of the inner mitochondrial membrane where it constitutes about 20% of the total lipid composition. It is essential for the optimal function of numerous enzymes that are involved in mitochondrial energy metabolism (Wikipedia). Cardiolipin biosynthesis occurs mainly in the mitochondria, but there also exists an alternative synthesis route for CDP-diacylglycerol that takes place in the endoplasmic reticulum. This second route may supplement this pathway. All membrane-localized enzymes are coloured dark green in the image. First, dihydroxyacetone phosphate (or glycerone phosphate) from glycolysis is used by the cytosolic enzyme glycerol-3-phosphate dehydrogenase [NAD(+)] to synthesize sn-glycerol 3-phosphate. Second, the mitochondrial outer membrane enzyme glycerol-3-phosphate acyltransferase esterifies an acyl-group to the sn-1 position of sn-glycerol 3-phosphate to form 1-acyl-sn-glycerol 3-phosphate (lysophosphatidic acid or LPA). Third, the enzyme 1-acyl-sn-glycerol-3-phosphate acyltransferase converts LPA into phosphatidic acid (PA or 1,2-diacyl-sn-glycerol 3-phosphate) by esterifying an acyl-group to the sn-2 position of the glycerol backbone. PA is then transferred to the inner mitochondrial membrane to continue cardiolipin synthesis. Fourth, magnesium-dependent phosphatidate cytidylyltransferase catalyzes the conversion of PA into CDP-diacylglycerol. Fifth, CDP-diacylglycerol--glycerol-3-phosphate 3-phosphatidyltransferase synthesizes phosphatidylglycerophosphate (PGP). Sixth, phosphatidylglycerophosphatase and protein-tyrosine phosphatase dephosphorylates PGP to form phosphatidylglycerol (PG). Last, cardiolipin synthase catalyzes the synthesis of cardiolipin by transferring a phosphatidyl group from a second CDP-diacylglycerol to PG. It requires a divalent metal cation cofactor.

Reactions among these elements
1. Dihydroxyacetone phosphate + NADH => Glycerol 3-phosphate + NAD; enzyme: Glycerol-3-phosphate dehydrogenase [NAD(+)], cytoplasmic (Gpd1)
2. Anteisotridecanoyl-CoA + Glycerol 3-phosphate => Coenzyme A + LysoPA(a-13:0/0:0); enzyme: Glycerol-3-phosphate acyltransferase
3. LysoPA(a-13:0/0:0) + Isododecanoyl-CoA => PA(a-13:0/i-12:0) + Coenzyme A; enzyme: 1-Acyl-sn-glycerol-3-phosphate acyltransferase epsilon
4. Cytidine triphosphate + PA(a-13:0/i-12:0) => Pyrophosphate + CDP-DG(a-13:0/i-12:0); enzyme: Phosphatidate cytidylyltransferase 2
5. CDP-DG(a-13:0/i-12:0) + Glycerol 3-phosphate => PGP(a-13:0/i-12:0) + Cytidine monophosphate; enzyme: CDP-diacylglycerol--glycerol-3-phosphate 3-phosphatidyltransferase, mitochondrial

Proteins
Glycerol-3-phosphate dehydrogenase [NAD(+)], cytoplasmic (Gpd1, P13707); Glycerol-3-phosphate dehydrogenase [NAD(+)], cytoplasmic (Gpd1, Q5DTS5); 1-Acyl-sn-glycerol-3-phosphate acyltransferase epsilon (Agpat5, Q9D1E8); 1-acyl-sn-glycerol-3-phosphate acyltransferase epsilon (Agpat5, Q8CGN6); Phosphatidate cytidylyltransferase 2 (Cds2, Q99L43); Phosphatidate cytidylyltransferase 2 (Cds2, Q6NSU1); CDP-diacylglycerol--glycerol-3-phosphate 3-phosphatidyltransferase, mitochondrial (Pgs1, Q8BHF7); CDP-diacylglycerol--glycerol-3-phosphate 3-phosphatidyltransferase, mitochondrial (Pgs1, Q8R4R7); Phosphatidylglycerophosphatase and protein-tyrosine phosphatase 1 (Ptpmt1, Q66GT5); Phosphatidylglycerophosphatase and protein-tyrosine phosphatase 1 (Ptpmt1, Q9D622); Glycerol-3-phosphate acyltransferase; Cardiolipin synthase

Genes in the diagram
Gpam, Crls1

Metabolites
Anteisotridecanoyl-CoA; CDP-DG(a-13:0/i-12:0); CDP-DG(i-18:0/i-24:0); Coenzyme A; Cytidine monophosphate; Cytidine triphosphate; Dihydroxyacetone phosphate; Glycerol 3-phosphate; Hydrogen Ion; Isododecanoyl-CoA; LysoPA(a-13:0/0:0); NAD; NADH; PA(a-13:0/i-12:0); PG(16:0/16:0); PGP(a-13:0/i-12:0); Phosphate; Pyrophosphate; Water

References
PMID 3027100, PMID 3755721, PMID 3015943, PMID 1721057, PMID 16682971, PMID 16141072